One subsystem of YK0002 (franciscozorrilla/melanie_screen_GEMs), a genome-scale metabolic model of an organism or community that the file does not name: 3 reactions and 3 genes.
The model file names no subsystems; reactions are grouped by the subsystem or pathway that their identifiers have in BiGG, VMH, KEGG or MetaCyc, so a group may be only a fragment of its pathway.

reaction | equation | compartment | EC | gene rule | PMID
D Fructose 1 phosphate D glyceraldehyde 3 phosphate lyase | D-Fructose 1-phosphate <-> Dihydroxyacetone phosphate + D-Glyceraldehyde | cytosol | 4.1.2.13 | NZ_CP030105_1_2955 | -
L-rhamnose transport via proton symport | H+ [extracellular space] + L-Rhamnose [extracellular space] -> H+ [cytosol] + L-Rhamnose [cytosol] | several | - | NZ_CP030105_1_2489 | -
D sorbitol dehydrogenase  D fructose producing | Nicotinamide adenine dinucleotide + D-Sorbitol -> D-Fructose + H+ + Nicotinamide adenine dinucleotide - reduced | cytosol | 1.1.1.15 | NZ_CP030105_1_2545 | -

Genes: NZ_CP030105_1_2955, NZ_CP030105_1_2489, NZ_CP030105_1_2545

Subsystem: Fructose and mannose metabolism